# Cardiolipin Biosynthesis CL(i-13:0/i-19:0/i-15:0/a-13:0)[rac] (SMP0473481)

Organism: Homo sapiens
Category: Metabolite Pathway / Metabolic

## Description
Cardiolipin (CL) is an important component of the inner mitochondrial membrane where it constitutes about 20% of the total lipid composition. It is essential for the optimal function of numerous enzymes that are involved in mitochondrial energy metabolism (Wikipedia). Cardiolipin biosynthesis occurs mainly in the mitochondria, but there also exists an alternative synthesis route for CDP-diacylglycerol that takes place in the endoplasmic reticulum. This second route may supplement this pathway. All membrane-localized enzymes are coloured dark green in the image. First, dihydroxyacetone phosphate (or glycerone phosphate) from glycolysis is used by the cytosolic enzyme glycerol-3-phosphate dehydrogenase [NAD(+)] to synthesize sn-glycerol 3-phosphate. Second, the mitochondrial outer membrane enzyme glycerol-3-phosphate acyltransferase esterifies an acyl-group to the sn-1 position of sn-glycerol 3-phosphate to form 1-acyl-sn-glycerol 3-phosphate (lysophosphatidic acid or LPA). Third, the enzyme 1-acyl-sn-glycerol-3-phosphate acyltransferase converts LPA into phosphatidic acid (PA or 1,2-diacyl-sn-glycerol 3-phosphate) by esterifying an acyl-group to the sn-2 position of the glycerol backbone. PA is then transferred to the inner mitochondrial membrane to continue cardiolipin synthesis. Fourth, magnesium-dependent phosphatidate cytidylyltransferase catalyzes the conversion of PA into CDP-diacylglycerol. Fifth, CDP-diacylglycerol--glycerol-3-phosphate 3-phosphatidyltransferase synthesizes phosphatidylglycerophosphate (PGP). Sixth, phosphatidylglycerophosphatase and protein-tyrosine phosphatase dephosphorylates PGP to form phosphatidylglycerol (PG). Last, cardiolipin synthase catalyzes the synthesis of cardiolipin by transferring a phosphatidyl group from a second CDP-diacylglycerol to PG. It requires a divalent metal cation cofactor.

## References
PMID 16678169, PMID 21173190, PMID 22409430, PMID 16460752, PMID 24549054, PMID 7772607, PMID 14702039, PMID 17974005